Path2Models BMID000000142171: Biosynthesis of vancomycin group antibiotics
Organism: Leuconostoc gelidum (strain JB7)
1 reaction and 1 gene.
The model assigns no subsystems; reactions are grouped by the KEGG pathway of their KEGG reaction, so a group may be only a fragment of its pathway. Arrows are two-way because the pipeline did not curate directions.

reaction | equation | compartment | EC | gene rule | PMID
dTDPglucose 4,6-hydro-lyase | H2O + dTDP-4-dehydro-6-deoxy-alpha-D-glucose ⇌ dTDP-alpha-D-glucose | intracellular | 4.2.1.46 | rfbB [C269_03435] | -